One subsystem of H. lacustris strain nies (asaldivar93/haematococcus_lacustris), a genome-scale metabolic model of an organism or community that the file does not name: 5 reactions.
The model file names no subsystems; reactions are grouped by the subsystem or pathway that their identifiers have in BiGG, VMH, KEGG or MetaCyc, so a group may be only a fragment of its pathway.

reaction | equation | compartment | EC | gene rule | PMID
(9Z,11E,15Z)-(13S)-hydroperoxyoctadeca-9,11,15-trienoate 12,13-hydro-lyase | (9Z,11E,15Z)-(13S)-Hydroperoxyoctadeca-(9,11,15)-trienoate => H2O + 12,13-epoxy-(9Z,11E,15Z)-octadecatrienoate | cytoplasm | - | - | -
(9Z)-(13S)-12,13-Epoxyoctadeca-9,11,15-trienoate isomerase | 12,13-epoxy-(9Z,11E,15Z)-octadecatrienoate => (9S,13S,15Z)-12-oxophyto-10,15-dienoate | cytoplasm | - | - | -
OPC-8:0 CoA ligase | ATP + CoA + (1R,2R)-OPC-8 => AMP + diphosphate + OPC8-CoA | cytoplasm | - | - | -
(+)-7-isojasmonic acid synthesis | H2O + (+)-7-Isojasmonic acid CoA => CoA + (+)-7-isojasmonate | cytoplasm | - | - | -
(-)-Jasmonic acid isomerase | (+)-7-isojasmonate => (3S,7S)-jasmonate | cytoplasm | - | - | -

Subsystem: G_alpha-Linolenic acid metabolism